One subsystem of AGORA 1.03 Vibrio fluvialis 560, a genome-scale metabolic model of Vibrio fluvialis 560: 3 reactions and 9 genes.

1. cytochrome-c oxidase (2 protons)
   2 Ferrocytochrome C + 2 proton + 0.5 O2 -> 2 Ferricytochrome c + Water  (cytosol)
   Genes: ((g.244760.CDS.976)) or ((g.244760.CDS.2276)) or ((g.244760.CDS.1866)) or ((g.244760.CDS.2866)) or ((g.244760.CDS.2707)) or ((g.244760.CDS.2435)) or ((g.244760.CDS.1543))

2. cytochrome-c oxidase (H+/e- = 2), EC 1.9.3.1
   2 Ferrocytochrome C [cytosol] + 6 proton [cytosol] + 0.5 O2 [cytosol] -> 2 Ferricytochrome c [cytosol] + Water [cytosol] + 4 proton [extracellular space]
   Genes: (g.244760.CDS.1543) and (g.244760.CDS.976) and (g.244760.CDS.1866)

3. Inorganic Diphosphatase, EC 3.6.1.1
   Water + Diphosphate -> proton + 2 hydrogenphosphate  (cytosol)
   Genes: ((g.244760.CDS.499)) or ((g.244760.CDS.4073))

Subsystem: Oxidative phosphorylation